KBase model GCF_001636015.1: Amino sugar and nucleotide sugar metabolism
Organism: Moraxella ovis
5 reactions and 4 genes.
The model file names no subsystems; reactions are grouped by the subsystem or pathway that their identifiers have in BiGG, VMH, KEGG or MetaCyc, so a group may be only a fragment of its pathway.

1. UDP-N-acetylmuramate:NADP+ oxidoreductase (rxn02285_c0), EC 1.1.1.158, 1.3.1.98
   NADP + UDP-MurNAc <-> NADPH + H+ + UDP-N-acetylglucosamine enolpyruvate  (cytosol)
   Genes: MOVS_RS03490

2. Phosphoenolpyruvate:UDP-N-acetyl-D-glucosamine 1-carboxyvinyl-transferase (rxn00461_c0), EC 2.5.1.7
   UDP-N-acetylglucosamine + Phosphoenolpyruvate <-> Phosphate + UDP-N-acetylglucosamine enolpyruvate  (cytosol)
   Genes: MOVS_RS01050

3. Acetyl-CoA:D-glucosamine-1-phosphate N-acetyltransferase (rxn03638_c0), EC 2.3.1.157
   Acetyl-CoA + D-Glucosamine1-phosphate -> CoA + H+ + N-Acetyl-D-glucosamine1-phosphate  (cytosol)
   Genes: MOVS_RS00825

4. UTP:N-acetyl-alpha-D-glucosamine-1-phosphate uridylyltransferase (rxn00293_c0), EC 2.7.7.23
   UTP + N-Acetyl-D-glucosamine1-phosphate <-> PPi + UDP-N-acetylglucosamine  (cytosol)
   Genes: MOVS_RS00825

5. D-Glucosamine 1-phosphate 1,6-phosphomutase (rxn01485_c0), EC 5.4.2.10
   D-Glucosamine1-phosphate <-> D-Glucosamine phosphate  (cytosol)
   Genes: MOVS_RS03345